AGORA2 Escherichia coli E101: Fatty acid oxidation
Organism: Escherichia coli E101
21 reactions and 24 genes.

reaction | equation | compartment | EC | gene rule | PMID
acetyl-CoA C-acyltransferase (butanoyl-CoA) (r) | Acetyl-CoA + Butanoyl-CoA <=> 3-Oxohexanoyl-CoA + Coenzyme A | cytosol | 2.3.1.16 | (ESOG_RS04645 or WP_000531915.1 or WP_000438736.1 or ESOG_RS13260) or (ESOG_RS13260 or ESOG_RS04645 or WP_000656026.1 or ESOG_RS14625) | -
acetyl-CoA C-acyltransferase (hexanoyl-CoA) (r) | Acetyl-CoA + Hexanoyl-CoA (n-C6:0CoA) <=> 3-Oxooctanoyl-CoA + Coenzyme A | cytosol | 2.3.1.16 | ESOG_RS04645 or WP_000531915.1 or WP_000438736.1 or ESOG_RS13260 | -
acetyl-CoA C-acyltransferase (octanoyl-CoA) (r) | Acetyl-CoA + Octanoyl-CoA (n-C8:0CoA) <=> 3-Oxodecanoyl-CoA + Coenzyme A | cytosol | 2.3.1.16 | ESOG_RS04645 or WP_000531915.1 or WP_000438736.1 or ESOG_RS13260 | -
acetyl-CoA C-acyltransferase (decanoyl-CoA) (r) | Acetyl-CoA + Decanoyl-CoA (n-C10:0CoA) <=> 3-Oxododecanoyl-CoA + Coenzyme A | cytosol | 2.3.1.16 | ESOG_RS04645 or WP_000531915.1 or WP_000438736.1 or ESOG_RS13260 | -
acetyl-CoA C-acyltransferase (dodecanoyl-CoA) (r) | Acetyl-CoA + Dodecanoyl-CoA (n-C12:0CoA) <=> 3-Oxotetradecanoyl-CoA + Coenzyme A | cytosol | 2.3.1.16 | ESOG_RS13260 or WP_000531915.1 or WP_000438736.1 or ESOG_RS04645 | -
acetyl-CoA C-acyltransferase (tetradecanoyl-CoA) (r) | Acetyl-CoA + Tetradecanoyl-CoA (n-C14:0CoA) <=> 3-oxopalmitoyl-CoA(4-) + Coenzyme A | cytosol | 2.3.1.16 | ESOG_RS04645 or ESOG_RS13260 or WP_000438736.1 or WP_000531915.1 | -
O-Acylcarnitine acylhydrolase | Water + O-Acylcarnitine <=> R total + L-Carnitine + proton | cytosol | - | WP_000815438.1 or ESOG_RS07230 | -
crotonobetainyl-CoA: carnitine CoA transferase | L-Carnitine + crotonobetainyl-CoA <=> L-Carnitinyl-CoA + crotonobetaine | cytosol | 2.8.3.21 | ESOG_RS14070 | -
Butyrobetainyl-CoA conversion to crotonobetainyl-CoA | gamma-butyrobetainyl-CoA + Nicotinamide adenine dinucleotide <=> crotonobetainyl-CoA + proton + Nicotinamide adenine dinucleotide - reduced | cytosol | - | - | -
Acylcoa Hydrolase, Cis, Cis-11, 14-Eicosadienoyl Coenzyme A | cis,cis-11,14-eicosadienoyl-CoA + Water => Coenzyme A + Cis,Cis-11,14-Eicosadienoic Acid + proton | cytosol | - | ESOG_RS15330 or ESOG_RS09725 or WP_000419033.1 | -
(13Z,16Z)-Docosadi-13,16-enoyl-CoA hydrolase | (13Z,16Z)-Docosadi-13,16-enoyl-CoA + Water <=> Coenzyme A + 13,16-Docosadienoic acid + 2 proton | cytosol | - | ESOG_RS15330 or ESOG_RS09725 or WP_000419033.1 | -
fatty-acyl-ACP hydrolase | Water + Octanoyl-ACP (n-C8:0ACP) => acyl carrier protein + proton + octanoate (n-C8:0) | cytosol | 3.1.2.21 | ESOG_RS15330 or ESOG_RS09725 or WP_000419033.1 | -
Acetyl Coenzyme A Acp Transacylase | acyl carrier protein + Acetyl-CoA <=> Acetyl-ACP + Coenzyme A | cytosol | 2.3.1.38 | ESOG_RS19090 and (ESOG_RS19415 or ESOG_RS19070) | -
fatty-acyl-ACP hydrolase | Decanoyl-ACP (n-C10:0ACP) + Water <=> acyl carrier protein + caprate + proton | cytosol | - | ESOG_RS15330 or ESOG_RS09725 or WP_000419033.1 | -
Malonyl Coenzyme A-Acp Transacylase | acyl carrier protein + Malonyl-CoA <=> Coenzyme A + Malonyl-[acyl-carrier protein] | cytosol | 2.3.1.85 | ESOG_RS26280 or ESOG_RS19410 or ESOG_RS19085 | -
(3S)-3-Hydroxyacyl-CoA:NAD+ oxidoreductase | (S)-3-Hydroxyacyl-CoA + Nicotinamide adenine dinucleotide <=> 3-Oxoacyl-CoA + proton + Nicotinamide adenine dinucleotide - reduced | cytosol | - | ESOG_RS04640 or ESOG_RS13255 | -
Palmitoyl Coenzyme A Hydrolase | clupanodonyl CoA + Water => clupanodonic acid + Coenzyme A + proton | cytosol | 3.1.2.2 | ESOG_RS15330 or ESOG_RS09725 or WP_000419033.1 | -
Palmitoyl Coenzyme A Hydrolase | 11Z,14Z,17Z-Eicosatrienoyl Coenzyme A + Water => 11,14,17-Eicosatrienoic acid + Coenzyme A + proton | cytosol | 3.1.2.2 | ESOG_RS15330 or ESOG_RS09725 or WP_000419033.1 | -
Palmitoyl Coenzyme A Hydrolase | adrenyl coenzyme A + Water => adrenic acid + Coenzyme A + proton | cytosol | 3.1.2.2 | WP_000419033.1 or ESOG_RS09725 or ESOG_RS15330 | -
Palmitoyl-CoA:retinol O-acyltransferase | O2 + Palmitoyl-CoA (n-C16:0CoA) + All-trans-Retinol => Retinyl Palmitate + Coenzyme A + Water | cytosol | - | ESOG_RS13040 or WP_000086716.1 | -
(5-Glutamyl)-Peptide:Amino-Acid 5-Glutamyltransferase Arachidonic Acid Metabolism | Water + leukotriene C4(2-) <=> L-glutamate + Leukotriene D4 | cytosol | 3.4.19.14 | WP_000513795.1 or WP_000568405.1 | -